Tryptophan metabolism in Morganella morganii subsp. morganii KT
Subsystem of AGORA 1.03 Morganella morganii subsp. morganii KT, a genome-scale metabolic model of Morganella morganii subsp. morganii KT. It holds 14 reactions and 12 genes.

- 5-hydroxy-L-tryptophan + H+ => CO2 + serotonin(1+) in the cytosol. 5-Hydroxy-L-Tryptophan Decarboxy-Lyase (EC 4.1.1.28), encoded by g.24411.CDS.1022.
- 5-hydroxykynurenine + H+ => 5-Hydroxykynurenamine + CO2 in the cytosol. 5-Hydroxykynurenamine Decarboxy-Lyase (EC 4.1.1.28), encoded by g.24411.CDS.1022.
- 2 Acetyl-CoA <=> Acetoacetyl-CoA + CoA in the cytosol. Acetyl Coenzyme A C-Acetyltransferase (EC 2.3.1.9), encoded by (g.24411.CDS.198 or g.24411.CDS.3596) or (g.24411.CDS.3596 or g.24411.CDS.198).
- chorismate + L-glutamine => anthranilate + L-glutamate(1-) + H+ + pyruvate in the cytosol. anthranilate synthase (EC 4.1.3.27), encoded by 1124991.3.peg.3008 or 1124991.3.peg.3009.
- anthranilate + 5-Phospho-alpha-D-ribose 1-diphosphate => Diphosphate + N-(5-Phospho-D-ribosyl)anthranilate in the cytosol. anthranilate phosphoribosyltransferase (EC 2.4.2.18), encoded by 1124991.3.peg.3010.
- N-(5-Phospho-D-ribosyl)anthranilate <=> 1-(2-Carboxyphenylamino)-1-deoxy-D-ribulose 5-phosphate in the cytosol. phosphoribosylanthranilate isomerase (EC 5.3.1.24), encoded by 1124991.3.peg.3011.
- 1-(2-Carboxyphenylamino)-1-deoxy-D-ribulose 5-phosphate + H+ => C-(3-Indolyl)-glycerol 3-phosphate + CO2 + H2O in the cytosol. indole-3-glycerol-phosphate synthase (EC 4.1.1.48), encoded by 1124991.3.peg.3011.
- C-(3-Indolyl)-glycerol 3-phosphate + L-serine => Glyceraldehyde 3-phosphate + H2O + L-tryptophan in the cytosol. tryptophan synthase (indoleglycerol phosphate) (EC 4.2.1.20), encoded by 1124991.3.peg.3012 or 1124991.3.peg.3013.
- H+ + L-tryptophan => CO2 + tryptaminium in the cytosol. L-Tryptophan Decarboxy-Lyase (EC 4.1.1.28), encoded by g.24411.CDS.1022.
- H2O + L-tryptophan => Indole + Ammonium + pyruvate in the cytosol. Tryptophanase (L-tryptophan) irreversible, encoded by g.24411.CDS.1651 or g.24411.CDS.3259.
- Indole + L-serine => H2O + L-tryptophan in the cytosol. tryptophan synthase (indole) (EC 4.2.1.122, 4.2.1.20), encoded by 1124991.3.peg.3012 or 1124991.3.peg.3013.
- 2-Oxoglutarate + L-tryptophan <=> L-glutamate(1-) + Indolepyruvate in the cytosol. tryptophan transaminase (EC 2.6.1.27), encoded by 1124991.3.peg.886.
- C-(3-Indolyl)-glycerol 3-phosphate => Glyceraldehyde 3-phosphate + Indole in the cytosol. tryptophan synthase (indoleglycerol phosphate) (EC 4.1.2.8, 4.2.1.20), encoded by 1124991.3.peg.3012 or 1124991.3.peg.3013.
- chorismate + Ammonium => anthranilate + H2O + H+ + pyruvate in the cytosol. anthranilate synthase 2 (EC 4.1.3.27), encoded by 1124991.3.peg.3008 or 1124991.3.peg.3009.